mko_bigg_model (xinlia/BuildGEM): genome-scale metabolic model of Methylomonas koyamae
File mko_bigg_model.xml in the GitHub repository xinlia/BuildGEM.

The model has 839 reactions, 819 metabolites and 0 genes. Metabolites by compartment: cytosol 723, extracellular space 49, periplasm 47.
The model file names no subsystems; reactions are grouped by the subsystem or pathway that their identifiers have in BiGG, VMH, KEGG or MetaCyc, so a group may be only a fragment of its pathway.

Subsystems (reactions, genes):
- Cofactor and Prosthetic Group Biosynthesis: 123, 0
- Nucleotide Salvage Pathway: 84, 0
- Cell Envelope Biosynthesis: 48, 0
- Exchange and demand reactions: 34, 0
- Arginine and proline metabolism: 33, 0
- Inorganic Ion Transport and Metabolism: 31, 0
- Transport, Outer Membrane Porin: 25, 0
- Purine and Pyrimidine Biosynthesis: 22, 0
- Alternate Carbon Metabolism: 22, 0
- Glycolysis / Gluconeogenesis: 21, 0
- Tyrosine, Tryptophan, and Phenylalanine Metabolism: 21, 0
- tRNA charging: 18, 0
- Lipopolysaccharide Biosynthesis / Recycling: 15, 0
- Valine, leucine, and isoleucine metabolism: 15, 0
- Transport, Inner Membrane: 14, 0
- Methionine Metabolism: 14, 0
- Threonine and Lysine Metabolism: 13, 0
- Pentose phosphate pathway: 12, 0
- Folate Metabolism: 12, 0
- Histidine metabolism: 11, 0
- Pyruvate metabolism: 11, 0
- Cysteine Metabolism: 11, 0
- Citric Acid Cycle: 10, 0
- Purine metabolism: 9, 0
- Glycine and Serine Metabolism: 8, 0
- Alanine and Aspartate Metabolism: 8, 0
- Glutamate metabolism: 7, 0
- Glycerophospholipid metabolism: 7, 0
- Amino Acid Metabolism: 6, 0
- Tyrosine metabolism: 6, 0
- Transport: 6, 0
- Folate biosynthesis: 5, 0
- Fructose and mannose metabolism: 5, 0
- Anaplerotic Reactions: 5, 0
- Oxidative Phosphorylation: 5, 0
- Nitrogen metabolism: 5, 0
- Porphyrin and chlorophyll metabolism: 5, 0
- Glyoxylate and dicarboxylate metabolism: 4, 0
- Membrane Lipid Metabolism: 4, 0
- NAD Metabolism: 4, 0
- Starch and sucrose metabolism: 3, 0
- Pantothenate and CoA biosynthesis: 3, 0
- Vitamins and Cofactor Biosynthesis: 3, 0
- Methylglyoxal Metabolism: 3, 0
- Riboflavin metabolism: 3, 0
- Transport, extracellular: 3, 0
- Other Amino Acid Metabolism: 3, 0
- Glutathione metabolism: 3, 0
- Glycine, serine and threonine metabolism: 3, 0
- Tryptophan metabolism: 3, 0
- Pyrimidine metabolism: 3, 0
- TETRAHYDROBIOPTERIN METABOLISM: 3, 0
- Inositol phosphate metabolism: 3, 0
- Citrate cycle (TCA cycle): 3, 0
- Glyoxylate Metabolism: 2, 0
- C4 photosynthetic carbon assimilation cycle, NADP-ME type: 2, 0
- Nicotinate and nicotinamide metabolism: 2, 0
- Fatty Acid Degradation: 2, 0
- Selenoamino acid metabolism: 2, 0
- Glycerolipid metabolism: 2, 0
- Methionine Salvage: 2, 0
- Cofactor biosynthesis: Vitamin B12: 2, 0
- Phenylalanine, tyrosine and tryptophan biosynthesis: 2, 0
- Steroid biosynthesis: 2, 0
- Nucleotide Metabolism: 2, 0
- tRNA Metabolism: 2, 0
- One carbon pool by folate: 2, 0
- Central Metabolism: 2, 0
- ROS Detoxification: 2, 0
- Nucleotides: 2, 0
- UREA CYCLE: 2, 0
- Ubiquinone and other pterpenoids biosynthesis: 2, 0
- Vitamins & Cofactor Biosynthesis: 2, 0
- Biomass and maintenance functions: 1, 0
- Pyruvate Met: 1, 0
- Lysine metabolism: 1, 0
- TCA cycle: 1, 0
- Other: 1, 0
- Cell wall: 1, 0
- Cofactor and Prosthetic Group Biosynthesis, Pantothenate and CoA Biosynthesis: 1, 0
- Redox Metabolism: 1, 0
- Tetrahydramethanopterin Biosynthesis: 1, 0
- Sulfur metabolism: 1, 0
- arsenic detoxification (mammals): 1, 0
- Phenylalanine metabolism: 1, 0
- Transport, Outer Membrane: 1, 0
- Methanogenesis: 1, 0
- Sulfite metabolism: 1, 0
- Methane metabolism: 1, 0
- Nitrite metabolism: 1, 0
- Styrene degradation: 1, 0
- Stilbene, coumarine and lignin biosynthesis: 1, 0
- Urea cycle/amino group metabolism: 1, 0
- Carbohydrate Metabolism: 1, 0
- glycerol degradation I: 1, 0
- Cofactor and Prosthetic Group Biosynthesis, Porphyrin and Chlorophyll Metabolism: 1, 0
- Alanine, aspartate and glutamate metabolism: 1, 0
- Fatty acid activation: 1, 0
- Pyruvate metabolism;Glyoxylate metabolism: 1, 0
- Urea degradation: 1, 0
- Cofactor biosynthesis: Riboflavin biosynthesis: 1, 0
- Arginine and proline metabolism;Urea cycle and metabolism of amino groups: 1, 0
- Tetrahydrobiopterin: 1, 0
- Pentose and glucuronate interconversions: 1, 0
- C4 photosynthetic carbon assimilation cycle, NAD-ME type: 1, 0
- Transport, ABC system: 1, 0
- Gluconeogenesis: 1, 0
- Murein Biosynthesis: 1, 0
- Peptidoglycan Metabolism: 1, 0
- Purine metabolism (De novo): 1, 0
- Stickland Reaction: 1, 0
- CoA Catabolism: 1, 0
- Butanoate metabolism: 1, 0